Glycine, serine and threonine metabolism in Latilactobacillus curvatus
Subsystem of Latilactobacillus_curvatus_ELA204096__testmultiplegenomes.RAST.fbamodel (TheMEMOLab/SalmonMicrobialGenomeAtlas_SMGA), a genome-scale metabolic model of Latilactobacillus curvatus. It holds 7 reactions and 11 genes.
The model file names no subsystems; reactions are grouped by the subsystem or pathway that their identifiers have in BiGG, VMH, KEGG or MetaCyc, so a group may be only a fragment of its pathway.

- ATP + Glycerate -> ADP + H+ + 3-Phosphoglycerate in the cytosol_0. ATP:(R)-glycerate 3-phosphotransferase (EC 2.7.1.31), encoded by Latilactobacillus_curvatus_ELA204096__testmultiplegenomes.RAST.CDS.1672 or Latilactobacillus_curvatus_ELA204096__testmultiplegenomes.RAST.CDS.1671.
- NAD + 3-Phosphoglycerate <-> NADH + H+ + 3-Phosphonooxypyruvate in the cytosol_0. 3-Phospho-D-glycerate:NAD+ 2-oxidoreductase (EC 1.1.1.95), encoded by Latilactobacillus_curvatus_ELA204096__testmultiplegenomes.RAST.CDS.1512.
- L-Threonine -> NH3 + 2-Oxobutyrate in the cytosol_0. L threonine ammonia lyase 2 oxobutanoate forming (EC 4.3.1.19), encoded by Latilactobacillus_curvatus_ELA204096__testmultiplegenomes.RAST.CDS.320.
- NAD + Choline <-> NADH + H+ + Betaine aldehyde in the cytosol_0. choline dehydrogenase (EC 1.1.1.1), encoded by Latilactobacillus_curvatus_ELA204096__testmultiplegenomes.RAST.CDS.436 or Latilactobacillus_curvatus_ELA204096__testmultiplegenomes.RAST.CDS.336 or Latilactobacillus_curvatus_ELA204096__testmultiplegenomes.RAST.CDS.303.
- L-Serine -> NH3 + Pyruvate in the cytosol_0. L-serine ammonia-lyase (EC 4.2.1.13, 4.3.1.17, 4.3.1.19), encoded by (Latilactobacillus_curvatus_ELA204096__testmultiplegenomes.RAST.CDS.1701 and Latilactobacillus_curvatus_ELA204096__testmultiplegenomes.RAST.CDS.1700) or Latilactobacillus_curvatus_ELA204096__testmultiplegenomes.RAST.CDS.320.
- H2O + Glycine + 5-10-Methylenetetrahydrofolate <-> L-Serine + Tetrahydrofolate in the cytosol_0. 5,10-Methylenetetrahydrofolate:glycine hydroxymethyltransferase (EC 2.1.2.1), encoded by Latilactobacillus_curvatus_ELA204096__testmultiplegenomes.RAST.CDS.545.
- Tetrahydrofolate + S-Aminomethyldihydrolipoylprotein -> NH3 + 5-10-Methylenetetrahydrofolate + Dihydrolipolprotein in the cytosol_0. S aminomethyldihydrolipoylprotein 6S tetrahydrofolate aminomethyltransferase ammonia forming (EC 2.1.2.10), encoded by Latilactobacillus_curvatus_ELA204096__testmultiplegenomes.RAST.CDS.528.